pyruvate fermentation to butanol II (engineered) in an organism or community that the file does not name
Subsystem of filtered-Reactions.tbl (DriesClose/Validation-PaRMMoSaHN), a genome-scale metabolic model of an organism or community that the file does not name. It holds 26 reactions and 5 genes.

1. Acetyl-CoA:acetyl-CoA C-acetyltransferase (rxn00178_c0), EC 2.3.1.16, 2.3.1.9
   2 Acetyl-CoA <-> CoA + Acetoacetyl-CoA  (cytosol)
   Genes: OCPOBL_18985
   KEGG R00238; MetaNetX MNXR95194

2. (S)-3-Hydroxybutanoyl-CoA:NAD+ oxidoreductase (rxn01451_c0), EC 1.1.1.35
   NAD + (S)-3-Hydroxybutyryl-CoA <-> H+ + NADH + Acetoacetyl-CoA  (cytosol)
   Genes: OCPOBL_18975
   KEGG R01975; MetaNetX MNXR100541

3. Butanoyl-CoA:(acceptor) 2,3-oxidoreductase (rxn00868_c0), EC 1.3.1.44
   H+ + NADH + Crotonyl-CoA -> NAD + Butyryl-CoA  (cytosol)
   Genes: OCPOBL_12825
   KEGG R01171; MetaNetX MNXR95305

4. butanal:NAD+ oxidoreductase (CoA-acylating) (rxn00869_c0), EC 1.2.1.57
   NAD + CoA + Butanal <-> H+ + NADH + Butyryl-CoA  (cytosol)
   Genes: OCPOBL_06535 or OCPOBL_15640
   KEGG R01172; MetaNetX MNXR96320

5. butanal:NADP+ oxidoreductase (CoA-acylating) (rxn00870_c0), EC 1.2.1.57
   NADP + CoA + Butanal <-> H+ + NADPH + Butyryl-CoA  (cytosol)
   Genes: OCPOBL_06535 or OCPOBL_15640
   KEGG R01173; MetaNetX MNXR106851

6. butanoyl-CoA:acetyl-CoA C-butanoyltransferase (rxn00874_c0), EC 2.3.1.9, 2.3.1.16
   Acetyl-CoA + Butyryl-CoA <-> CoA + 3-Oxohexanoyl-CoA  (cytosol)
   Genes: OCPOBL_18985
   KEGG R01177; MetaNetX MNXR95196

7. (S)-Hydroxyhexanoyl-CoA:NAD+ oxidoreductase (rxn03249_c0), EC 1.1.1.35
   NAD + (S)-Hydroxyhexanoyl-CoA <-> H+ + NADH + 3-Oxohexanoyl-CoA  (cytosol)
   Genes: OCPOBL_18975
   KEGG R04748; MetaNetX MNXR100543

8. (S)-3-Hydroxyhexadecanoyl-CoA:NAD+ oxidoreductase (rxn03239_c0), EC 1.1.1.35
   NAD + (S)-3-Hydroxyhexadecanoyl-CoA <-> H+ + NADH + 3-Oxopalmitoyl-CoA  (cytosol)
   Genes: OCPOBL_18975
   KEGG R04737; MetaNetX MNXR100548

9. (S)-3-Hydroxydodecanoyl-CoA:NAD+ oxidoreductase (rxn03242_c0), EC 1.1.1.35
   NAD + (S)-3-Hydroxydodecanoyl-CoA <-> H+ + NADH + 3-Oxododecanoyl-CoA  (cytosol)
   Genes: OCPOBL_18975
   KEGG R04741; MetaNetX MNXR100546

10. (S)-Hydroxydecanoyl-CoA:NAD+ oxidoreductase (rxn03244_c0), EC 1.1.1.35
   NAD + (S)-Hydroxydecanoyl-CoA <-> H+ + NADH + 3-Oxodecanoyl-CoA  (cytosol)
   Genes: OCPOBL_18975
   KEGG R04743; MetaNetX MNXR100545

11. (S)-Hydroxyoctanoyl-CoA:NAD+ oxidoreductase (rxn03246_c0), EC 1.1.1.35
   NAD + (S)-Hydroxyoctanoyl-CoA <-> H+ + NADH + 3-Oxooctanoyl-CoA  (cytosol)
   Genes: OCPOBL_18975
   KEGG R04745; MetaNetX MNXR100544

12. 3alpha,7alpha,24-trihydroxy-5beta-cholestanoyl-CoA:NAD+ oxidoreductase (rxn03287_c0), EC 1.1.1.35
   NAD + 3alpha,7alpha,24-Trihydroxy-5beta-cholestanoyl-CoA <-> H+ + NADH + 3alpha,7alpha-Dihydroxy-5beta-24-oxocholestanoyl-CoA  (cytosol)
   Genes: OCPOBL_18975
   KEGG R04810; MetaNetX MNXR109134

13. 3alpha,7alpha,12alpha,24-tetrahydroxy-5beta-cholestanoyl-CoA:NAD+ oxidoreductase (rxn03289_c0), EC 1.1.1.35
   NAD + 3alpha,7alpha,12alpha,24-Tetrahydroxy-5beta-cholestanoyl-CoA <-> H+ + NADH + 3alpha,7alpha,12alpha-Trihydroxy-5beta-24-oxocholestanoyl-CoA  (cytosol)
   Genes: OCPOBL_18975
   KEGG R04812; MetaNetX MNXR109136

14. 3alpha,7alpha,12alpha,24-tetrahydroxy-5beta-cholestanoyl-CoA:NAD+ oxidoreductase (rxn15495_c0), EC 1.1.1.35
   NAD + (24R,25R)-3alpha,7alpha,12alpha,24-Tetrahydroxy-5beta-cholestan-26- oyl-CoA <-> H+ + NADH + 3alpha,7alpha,12alpha-Trihydroxy-5beta-24-oxocholestanoyl-CoA  (cytosol)
   Genes: OCPOBL_18975

15. (3S)-3-Hydroxyacyl-CoA:NAD+ oxidoreductase (rxn03860_c0), EC 1.1.1.35
   NAD + (Hydroxymethylphenyl)succinyl-CoA <-> H+ + NADH + Benzoylsuccinyl-CoA  (cytosol)
   Genes: OCPOBL_18975
   KEGG R05575; MetaNetX MNXR109693

16. (S)-3-hydroxyacyl-CoA:NAD+ oxidoreductase (rxn04750_c0), EC 1.1.1.35
   H+ + NADH + 3-Oxoadipyl-CoA -> NAD + (3S)-3-Hydroxyadipyl-CoA  (cytosol)
   Genes: OCPOBL_18975
   KEGG R06941; MetaNetX MNXR100555

17. (3S)-3-Hydroxyacyl-CoA:NAD+ oxidoreductase (rxn06037_c0), EC 1.1.1.35
   NAD + (S)-3-Hydroxyacyl-CoA <-> H+ + NADH + 3-Oxoacyl-CoA  (cytosol)
   Genes: OCPOBL_18975
   KEGG R01778; MetaNetX MNXR100551

18. (S)-3-Hydroxytetradecanoyl-CoA:NAD+ oxidoreductase (rxn06777_c0), EC 1.1.1.35
   H+ + NADH + 3-Oxotetradecanoyl-CoA -> NAD + (S)-3-Hydroxytetradecanoyl-CoA  (cytosol)
   Genes: OCPOBL_18975
   KEGG R04739; MetaNetX MNXR100547

19. rxn07680 (rxn07680_c0), EC 1.1.1.35
   NAD + 3-Hydroxy-OPC8-CoA <-> H+ + NADH + 3-Oxo-OPC8-CoA  (cytosol)
   Genes: OCPOBL_18975
   KEGG R07890; MetaNetX MNXR111473

20. rxn07684 (rxn07684_c0), EC 1.1.1.35
   NAD + 3-Hydroxy-OPC6-CoA <-> H+ + NADH + 3-Oxo-OPC6-CoA  (cytosol)
   Genes: OCPOBL_18975
   KEGG R07894; MetaNetX MNXR111477

21. rxn07688 (rxn07688_c0), EC 1.1.1.35
   NAD + 3-Hydroxy-OPC4-CoA <-> H+ + NADH + 3-Oxo-OPC4-CoA  (cytosol)
   Genes: OCPOBL_18975
   KEGG R07898; MetaNetX MNXR111481

22. 3-hydroxy-5-methylhex-4-enoyl-CoA:NAD+ oxidoreductase (rxn07883_c0), EC 1.1.1.35
   NAD + 3-Hydroxy-5-methylhex-4-enoyl-CoA <-> H+ + NADH + 5-Methyl-3-oxo-4-hexenoyl-CoA  (cytosol)
   Genes: OCPOBL_18975
   KEGG R08094; MetaNetX MNXR111673

23. 3-hydroxyacyl-CoA dehydrogenase (3-oxooctadecanoyl-CoA) (rxn08700_c0), EC 1.1.1.35
   NAD + (S)-3-Hydroxyoctadecanoyl-CoA -> H+ + NADH + 3-Oxostearoyl-CoA  (cytosol)
   Genes: OCPOBL_18975

24. trans-2-hexenoyl-CoA  reductase (NAD+) (rxn10010_c0), EC 1.3.1.44
   H+ + NADH + (2E)-Hexenoyl-CoA -> NAD + Hexanoyl-CoA  (cytosol)
   Genes: OCPOBL_12825
   MetaNetX MNXR117632

25. 3-Hydroxy-2-methylpropanoate:NAD+ oxidoreductase (rxn15510_c0), EC 1.1.1.35
   NAD + (2R)-3-hydroxy-2-methylpropanoate <-> H+ + NADH + (2S)-2-methyl-3-oxopropanoate  (cytosol)
   Genes: OCPOBL_18975

26. trans-2-enoyl-CoA reductase (NAD+) (rxn40585_c0), EC 1.3.1.44
   H+ + NADH + 4-methylpent-2-enoyl-CoA -> NAD + 4-methylpentanoyl-CoA  (cytosol)
   Genes: OCPOBL_12825